One subsystem of Path2Models BMID000000142023, a genome-scale metabolic model of Lactobacillus rhamnosus (strain ATCC 53103 / GG): 1 reaction and 1 gene.
The model assigns no subsystems; reactions are grouped by the KEGG pathway of their KEGG reaction, so a group may be only a fragment of its pathway. Arrows are two-way because the pipeline did not curate directions.

1. ATP:D-glucose 6-phosphotransferase, EC 2.7.1.1, 2.7.1.2
   H(+) + beta-D-glucose 6-phosphate(2-) + ADP ⇌ ATP + D-glucopyranose  (intracellular)
   Genes: LGG_01703

Subsystem: Butirosin and neomycin biosynthesis